Transport in an organism or community that the file does not name
Subsystem of model (aimeepotter/Gc_GENRE_2022), a genome-scale metabolic model of an organism or community that the file does not name. It holds 44 reactions and 49 genes.
The model file names no subsystems; reactions are grouped by the subsystem or pathway that their identifiers have in BiGG, VMH, KEGG or MetaCyc, so a group may be only a fragment of its pathway.

1. ALADt
   D-Alanine [periplasm] + Sodium [periplasm] -> D-Alanine [cytosol] + Sodium [cytosol]
   Genes: NGO1807 or NGO1787 or NGO1290 or NGO1957

2. ALAt1pp
   L-Alanine [periplasm] + H [periplasm] -> L-Alanine [cytosol] + H [cytosol]
   Genes: NGO1290 or NGO1787

3. ARGt1pp
   L-Arginine [periplasm] + H [periplasm] -> L-Arginine [cytosol] + H [cytosol]
   Genes: NGO1290 or NGO1787

4. ASNt1pp
   L-Asparagine [periplasm] + H [periplasm] -> L-Asparagine [cytosol] + H [cytosol]
   Genes: NGO1290 or NGO1787

5. CAt1pp
   Calcium [periplasm] + Sodium [cytosol] -> Calcium [cytosol] + Sodium [periplasm]
   Genes: Orphan

6. CLt4
   Chloride [periplasm] -> Chloride [cytosol]
   Genes: NGO1467 or NGO1195

7. COBALT2t1pp
   Co2 [periplasm] -> Co2 [cytosol]
   Genes: Orphan

8. CYSt1pp
   L-Cysteine [periplasm] + H [periplasm] -> L-Cysteine [cytosol] + H [cytosol]
   Genes: NGO1290 or NGO1787

9. DLACt2pp
   H [periplasm] + D-Lactate [periplasm] <-> H [cytosol] + D-Lactate [cytosol]
   Genes: NGO1449

10. FE3abcpp1
   ATP [cytosol] + Fe3 [periplasm] + H2O [cytosol] -> ADP [cytosol] + Fe3 [cytosol] + H [cytosol] + Phosphate [cytosol]
   Genes: NGO0216 and NGO0217 and (Blank or NGO0215)

11. GLCtpp
   D-Glucose [periplasm] + H [periplasm] -> D-Glucose [cytosol] + H [cytosol]
   Genes: NGO0142

12. GLNt1pp
   L-Glutamine [periplasm] + H [periplasm] -> L-Glutamine [cytosol] + H [cytosol]
   Genes: NGO1290 or NGO1787

13. GLUt1pp
   L-Glutamate [periplasm] + H [periplasm] -> L-Glutamate [cytosol] + H [cytosol]
   Genes: NGO1368 or NGO1290 or NGO1787

14. GLYt1pp
   Glycine [periplasm] + H [periplasm] -> Glycine [cytosol] + H [cytosol]
   Genes: NGO1290 or NGO1787

15. HGFE
   Hemoglobin [extracellular] -> Hemoglobin residue [extracellular] + 4 Protoheme [periplasm]
   Genes: NGO2110 and NGO2109

16. PHEMEtpp
   Protoheme [periplasm] -> Protoheme [cytosol]
   Genes: Orphan

17. HISt1pp
   H [periplasm] + L-Histidine [periplasm] -> H [cytosol] + L-Histidine [cytosol]
   Genes: NGO1290 or NGO1787

18. ILEt1pp
   H [periplasm] + L-Isoleucine [periplasm] -> H [cytosol] + L-Isoleucine [cytosol]
   Genes: NGO1290 or NGO1787

19. Ktpp
   H [periplasm] + potassium [periplasm] -> H [cytosol] + potassium [cytosol]
   Genes: NGO0230

20. LEUt1pp
   H [periplasm] + L-Leucine [periplasm] -> H [cytosol] + L-Leucine [cytosol]
   Genes: NGO1290 or NGO1787

21. LYSt1pp
   H [periplasm] + L-Lysine [periplasm] -> H [cytosol] + L-Lysine [cytosol]
   Genes: NGO1290 or NGO1787

22. MAc1
   Acetyl-CoA [cytosol] + H2O [periplasm] + three-linked-disacharide-tetrapeptide-murein-units-uncrosslinked-middle-of-chain [periplasm] -> Coenzyme-A [cytosol] + three-linked-disacharide-tetrapeptide-murein-units-uncrosslinked-middle-of-chain-O-acytelated [periplasm]
   Genes: NGO0533 and NGO0534

23. MAc2
   Acetyl-CoA [cytosol] + H2O [periplasm] + three-disacharide-linked-murein-units-tetrapeptide-crosslinked-tetrapeptide-A2pm-D-ala--tetrapeptide-corsslinked-tetrapeptide-A2pm-D-ala--middle-of-chain [periplasm] -> Coenzyme-A [cytosol] + three-disacharide-linked-murein-units-tetrapeptide-crosslinked-tetrapeptide-A2pm-D-ala--tetrapeptide-corsslinked-tetrapeptide-A2pm-D-ala--middle-of-chain-O_acytelated [periplasm]
   Genes: NGO0533 and NGO0534

24. METt1pp
   H [periplasm] + L-Methionine [periplasm] -> H [cytosol] + L-Methionine [cytosol]
   Genes: NGO1290 or NGO1787

25. MG2t1pp
   2 H [cytosol] + magnesium [periplasm] <-> 2 H [periplasm] + magnesium [cytosol]
   Genes: NGO0144

26. MG2t2pp
   magnesium [periplasm] -> magnesium [cytosol]
   Genes: NGO1188

27. MN2abcpp
   ATP [cytosol] + H2O [cytosol] + Mn2 [periplasm] -> ADP [cytosol] + H [cytosol] + Mn2 [cytosol] + Phosphate [cytosol]
   Genes: NGO0168 and NGO0169 and NGO0170

28. NADHQNa
   H [cytosol] + 2 Sodium [cytosol] + Nicotinamide-adenine-dinucleotide--reduced [cytosol] + Ubiquinone-8 [cytosol] -> 2 Sodium [periplasm] + Nicotinamide-adenine-dinucleotide [cytosol] + Ubiquinol-8 [cytosol]
   Genes: NGO1418 and NGO1417 and NGO1416 and NGO1415 and NGO1414 and NGO1413

29. pa161abcpp
   ATP [cytosol] + H2O [cytosol] + 1-2-dihexadec-trans-9-enoyl-sn-glycerol-3-phosphate [cytosol] -> ADP [cytosol] + H [cytosol] + 1-2-dihexadec-trans-9-enoyl-sn-glycerol-3-phosphate [periplasm] + Phosphate [cytosol]
   Genes: NGO1682 and NGO1801

30. pa181abcpp
   ATP [cytosol] + H2O [cytosol] + 1-2-dioctadec-7-enoyl-sn-glycerol-3-phosphate [cytosol] -> ADP [cytosol] + H [cytosol] + 1-2-dioctadec-7-enoyl-sn-glycerol-3-phosphate [periplasm] + Phosphate [cytosol]
   Genes: NGO1682 and NGO1801

31. pe161abcpp
   ATP [cytosol] + H2O [cytosol] + Phosphatidylethanolamine (dihexadec-9enoyl, n-C16:1) [cytosol] -> ADP [cytosol] + H [cytosol] + Phosphatidylethanolamine (dihexadec-9enoyl, n-C16:1) [periplasm] + Phosphate [cytosol]
   Genes: NGO1682 and NGO1801

32. pe181abcpp
   ATP [cytosol] + H2O [cytosol] + phosphatidylethanolamine-dioctadec-7-enoyl-n-C181 [cytosol] -> ADP [cytosol] + H [cytosol] + phosphatidylethanolamine-dioctadec-7-enoyl-n-C181 [periplasm] + Phosphate [cytosol]
   Genes: NGO1682 and NGO1801

33. pg161abcpp
   ATP [cytosol] + H2O [cytosol] + Phosphatidylglycerol-1-hexadec-trans-9-enoyl-2-octadeca-cis-7-enoyl-n-161a [cytosol] -> ADP [cytosol] + H [cytosol] + Phosphatidylglycerol-1-hexadec-trans-9-enoyl-2-octadeca-cis-7-enoyl-n-161a [periplasm] + Phosphate [cytosol]
   Genes: NGO1682 and NGO1801

34. pg181abcpp
   ATP [cytosol] + H2O [cytosol] + Phosphatidylglycerol-dioctadec-7-enoyl-n-C181 [cytosol] -> ADP [cytosol] + H [cytosol] + Phosphatidylglycerol-dioctadec-7-enoyl-n-C181 [periplasm] + Phosphate [cytosol]
   Genes: NGO1682 and NGO1801

35. PHEt1pp
   H [periplasm] + L-Phenylalanine [periplasm] -> H [cytosol] + L-Phenylalanine [cytosol]
   Genes: NGO1290 or NGO1787

36. PYRtrpp
   H [periplasm] + Pyruvate [periplasm] -> H [cytosol] + Pyruvate [cytosol]
   Genes: Orphan

37. SERt1rpp
   H [periplasm] + L-Serine [periplasm] -> H [cytosol] + L-Serine [cytosol]
   Genes: NGO1290 or NGO1787

38. THRt1rpp
   H [periplasm] + L-Threonine [periplasm] -> H [cytosol] + L-Threonine [cytosol]
   Genes: NGO1290 or NGO1787

39. TRPt1rpp
   H [periplasm] + L-Tryptophan [periplasm] -> H [cytosol] + L-Tryptophan [cytosol]
   Genes: NGO2073 or NGO1290 or NGO1787

40. TYRabcpp
   ATP [cytosol] + H2O [cytosol] + L-Tyrosine [periplasm] -> ADP [cytosol] + H [cytosol] + Phosphate [cytosol] + L-Tyrosine [cytosol]
   Genes: (NGO0374 and NGO0373 and NGO0372) or (NGO0968 and NGO0269 and NGO1152)

41. URAt1pp
   H [periplasm] + Uracil [periplasm] -> H [cytosol] + Uracil [cytosol]
   Genes: NGO0589 or NGO1527

42. VALt1pp
   H [periplasm] + L-Valine [periplasm] -> H [cytosol] + L-Valine [cytosol]
   Genes: NGO1290 or NGO1787

43. CYOX
   4 ferrocytochrome, cytc [periplasm] + 8 H [cytosol] + O2 [cytosol] -> 4 ferricytochrome, cytc [periplasm] + 2 H2O [cytosol] + 4 H [periplasm]
   Genes: NGO1371 and NGO1373 and NGO1374 and (NGO1080 or NGO0101)

44. UCYR
   2 ferricytochrome, cytc [periplasm] + Ubiquinol-8 [cytosol] -> 2 ferrocytochrome, cytc [periplasm] + 2 H [periplasm] + Ubiquinone-8 [cytosol]
   Genes: NGO2031 and NGO2030 and NGO2029 and (NGO1080 or NGO0101 or Orphan)